S100_minglc_871_04-11-2021 (andreas-wagner-uzh/community-assembly-2022): Galactose metabolism
Organism: an organism or community that the file does not name
3 reactions.
The model file names no subsystems; reactions are grouped by the subsystem or pathway that their identifiers have in BiGG, VMH, KEGG or MetaCyc, so a group may be only a fragment of its pathway.

reaction | equation | compartment | EC | gene rule | PMID
R01098: D-Galactose:oxygen 6-oxidoreductase | H2O + O2 + gal => H2O2 + galctn-D | cytosol | - | - | -
R01096: D-Galactose:NADP+ 1-oxidoreductase | NADP + gal <=> NADPH + H+ + D-Galactono-1,5-lactone | cytosol | - | - | -
R01064: 2-Dehydro-3-deoxy-D-galactonate-6-phosphate | 2-Dehydro-3-deoxy-D-galactonate 6-phosphate => Pyruvate + Glyceraldehyde3-phosphate | cytosol | - | - | -